One subsystem of AGORA2 Salmonella enterica subsp enterica serovar Agona str 64 H 00, a genome-scale metabolic model of Salmonella enterica subsp enterica serovar Agona str 64 H 00, version 2.01: 6 reactions and 4 genes.

1. UDP-apiose:apigenin 7-O-beta-D-glucoside 2-O-beta-D-apiofuranosyltransferase
   Apigenin 7-O-beta-D-glucoside + UDP-apiose <=> Apigenin 7-O-[beta-D-apiosyl-(1->2)-beta-D-glucoside] + H+ + UDP  (cytosol)
   Genes: SA64_RS10475

2. arabinotriose arabinosidase, periplasmatic
   Arabinotriose + 2 H2O => 3 L-arabinose  (periplasm)

3. ATP:L-arabinose 1-phosphotransferase
   L-arabinose + ATP <=> ADP + beta-L-Arabinose 1-phosphate  (cytosol)
   Genes: WP_000143953.1 or SA64_RS22715

4. a-galactosidase (melibiose), EC 3.2.1.22
   H2O + Melibiose => D-Galactose + D-glucose  (cytosol)
   Genes: SA64_RS18285

5. a-galactosidase (stachyose), EC 3.2.1.22
   H2O + Stachyose <=> D-Galactose + Raffinose  (cytosol)
   Genes: SA64_RS18285

6. Raffinose galactohydrolase, EC 3.2.1.22
   H2O + Raffinose => D-Galactose + Sucrose  (cytosol)
   Genes: SA64_RS18285

Genes: SA64_RS10475, WP_000143953.1, SA64_RS22715, SA64_RS18285

Subsystem: Plant polysaccharide degradation